One subsystem of SRR9206217.asm1 (Gibbons-Lab/2021_microbiome_course_data), a genome-scale metabolic model of an organism or community that the file does not name: 9 reactions and 5 genes.
The model file names no subsystems; reactions are grouped by the subsystem or pathway that their identifiers have in BiGG, VMH, KEGG or MetaCyc, so a group may be only a fragment of its pathway.

- DGDP + H+ + Phosphoenolpyruvate -> DGTP + Pyruvate in the cytosol. DGTP:pyruvate 2-O-phosphotransferase, cytosol (EC 2.7.1.40), encoded by k141_25_36.
- Allantoin [extracellular space] + H+ [extracellular space] -> Allantoin [cytosol] + H+ [cytosol]. Allantoin transport in via proton symport, no gene assigned.
- ADP + ATP + 4 H+ -> P1,P3-Bis(5-adenosyl) triphosphate + Diphosphate in the cytosol. AP3S, encoded by k141_89_159.
- H2O + P1,P3-Bis(5-adenosyl) triphosphate -> ADP + AMP + 5 H+ in the cytosol. TPHAP, no gene assigned.
- Allantoate + H2O <-> (-)-Ureidoglycolate + Urea in the cytosol. ATAH_1, no gene assigned.
- ATP + Deoxyguanosine -> ADP + DGMP + H+ in the cytosol. Deoxyguanosine kinase (EC 2.7.1.113, 2.7.1.145, 2.7.1.74), encoded by k141_25_8 or k141_36_15.
- ATP + GTP + 6 H+ -> AMP + PppGpp in the cytosol. GDPDPKE, encoded by k141_61_28.
- H2O + PppGpp -> GTP + 7 H+ + Diphosphate in the cytosol. PPGPPDPE, encoded by k141_61_28.
- DADP + H+ + Phosphoenolpyruvate -> DATP + Pyruvate in the cytosol. DATP:pyruvate O2-phosphotransferase Purine metabolism EC:2.7.1.40, encoded by k141_25_36.

Subsystem: Purine metabolism